939_or_mb1_mdr_rdr_dp_mb2_lib_bz_fix (JorgeAEP/JorgeEspejel_MasterThesis): Transport, Outer Membrane
Organism: an organism or community that the file does not name
57 reactions and 11 genes.
The model file names no subsystems; reactions are grouped by the subsystem or pathway that their identifiers have in BiGG, VMH, KEGG or MetaCyc, so a group may be only a fragment of its pathway.

- 2,5-diketo-D-gluconate [extracellular space] <-> 2,5-diketo-D-gluconate [periplasm]. 2 5 diketo D gluconate transport via diffusion  extracellular to periplasm, no gene assigned.
- 2-Dehydro-D-gluconate [extracellular space] <-> 2-Dehydro-D-gluconate [periplasm]. Ketogluconate transport via diffusion  extracellular to periplasm, no gene assigned.
- 3,4-Dihydroxy-trans-cinnamate [extracellular space] <-> 3,4-Dihydroxy-trans-cinnamate [periplasm]. DHCINM transport via diffusion  extracellular to periplasm, no gene assigned.
- 3-Methylbutanoic acid [extracellular space] <-> 3-Methylbutanoic acid [periplasm]. 3-methylbutanoic acid transport via diffusion (extracellular to periplasm), encoded by GFFONJ_00398.
- 4-Hydroxybenzaldehyde [extracellular space] <-> 4-Hydroxybenzaldehyde [periplasm]. 4-hydroxybenzaldehyde transport via diffusion (extracellular to periplasm), encoded by GFFONJ_00398.
- 4-Hydroxybenzoate [extracellular space] <-> 4-Hydroxybenzoate [periplasm]. 4-Hydroxybenzoate transport (extracellular), encoded by GFFONJ_00398.
- 4 Oxopentanoate [extracellular space] <-> 4 Oxopentanoate [periplasm]. 4 Oxopentanoate transport via diffusion, no gene assigned.
- Adenosine [extracellular space] <-> Adenosine [periplasm]. Adenosine transport via diffusion (extracellular to periplasm), no gene assigned.
- L alaninylhistidine [extracellular space] <-> L alaninylhistidine [periplasm]. L Alaninylhistidine transport via diffusion  extracellular to periplasm, no gene assigned.
- L alaninylleucine [extracellular space] <-> L alaninylleucine [periplasm]. L Alaninylleucine transport via diffusion  extracellular to periplasm, no gene assigned.
- L alaninylthreonine [extracellular space] <-> L alaninylthreonine [periplasm]. L Alaninylthreonine transport via diffusion  extracellular to periplasm, no gene assigned.
- L alaninyltryptophan [extracellular space] <-> L alaninyltryptophan [periplasm]. L Alaninyltryptophan transport via diffusion  extracellular to periplasm, no gene assigned.
- Ampicillin [extracellular space] <-> Ampicillin [periplasm]. Ampicilin transport  extracellular, no gene assigned.
- Arsenate [extracellular space] <-> Arsenate [periplasm]. Arsenate transporter (extracellular to periplasm), encoded by GFFONJ_00398.
- L-Carnosine [extracellular space] <-> L-Carnosine [periplasm]. L Carnosine transport via diffusion  extracellular to periplasm, no gene assigned.
- Choline sulfate [extracellular space] <-> Choline sulfate [periplasm]. CHOLS LPAREN ex RPAREN, no gene assigned.
- Chloramphenicol [periplasm] + H+ [periplasm] -> Chloramphenicol [extracellular space] + H+ [cytosol]. Chloramphenicol transport via TolC system, encoded by GFFONJ_03278 or GFFONJ_03317 or (GFFONJ_02669 and GFFONJ_03278).
- Carbon monoxide [extracellular space] <-> Carbon monoxide [periplasm]. Co transport via diffusion (extracellular to periplasm), spontaneous (no gene).
- Copper [extracellular space] + H+ [periplasm] -> Copper [periplasm] + H+ [cytosol]. Cupper transport via ton system  extracellular, encoded by GFFONJ_02558 and GFFONJ_02559 and GFFONJ_02560.
- Fe(III)dicitrate [extracellular space] + H+ [periplasm] -> Fe(III)dicitrate [periplasm] + H+ [cytosol]. Ferric-dicitrate transport via ton system (extracellular), encoded by (GFFONJ_01719 and GFFONJ_02559) or (GFFONJ_01719 and GFFONJ_01753 and GFFONJ_02559) or (GFFONJ_02558 and GFFONJ_02559 and GFFONJ_02560).
- Ferric 2,3-dihydroxybenzoylserine [extracellular space] + H+ [periplasm] -> Ferric 2,3-dihydroxybenzoylserine [periplasm] + H+ [cytosol]. Ferric 2,3-dihydroxybenzoylserine transport via ton system (extracellular), encoded by (GFFONJ_01719 and GFFONJ_01720) or (GFFONJ_01719 and GFFONJ_02559).
- Fe-enterobactin [extracellular space] + H+ [periplasm] -> Fe-enterobactin [periplasm] + H+ [cytosol]. Fe-enterobactin transport via ton system (extracellular), encoded by (GFFONJ_01719 and GFFONJ_01720) or (GFFONJ_01719 and GFFONJ_02559) or (GFFONJ_02558 and GFFONJ_02559 and GFFONJ_02560).
- Ferulate [extracellular space] <-> Ferulate [periplasm]. Ferulate transport via diffusion  extracellular to periplasm, no gene assigned.
- L glycinylglutamine [extracellular space] <-> L glycinylglutamine [periplasm]. L Glycinylglutamine transport via diffusion  extracellular to periplasm, no gene assigned.
- L glycinylglutamate [extracellular space] <-> L glycinylglutamate [periplasm]. L Histidinylglycine transport via diffusion  extracellular to periplasm, no gene assigned.
- Glycylglycine [extracellular space] <-> Glycylglycine [periplasm]. L Glycinylglycine transport via diffusion  extracellular to periplasm, no gene assigned.
- L Glycinylmethionine [extracellular space] <-> L Glycinylmethionine [periplasm]. L Glycinylmethionine transport via diffusion  extracellular to periplasm, no gene assigned.
- Glycylphenylalanine [extracellular space] <-> Glycylphenylalanine [periplasm]. L GlyPhe transport via diffusion  extracellular to periplasm, no gene assigned.
- L glycinylserine [extracellular space] <-> L glycinylserine [periplasm]. L Glycinylserine transport via diffusion  extracellular to periplasm, no gene assigned.
- Guanine [extracellular space] <-> Guanine [periplasm]. Guanine transport via diffusion (extracellular to periplasm), encoded by GFFONJ_00398.
- Bicarbonate [extracellular space] <-> Bicarbonate [periplasm]. Bicarbonate transport via diffusion (extracellular to periplasm), no gene assigned.
- L histidinylglycine [extracellular space] <-> L histidinylglycine [periplasm]. L Histidinylglycine transport via diffusion  extracellular to periplasm, no gene assigned.
- L histidinylhistidine [extracellular space] <-> L histidinylhistidine [periplasm]. L Histidinylhistidine transport via diffusion  extracellular to periplasm, no gene assigned.
- Indole 3 acetate [periplasm] <-> Indole 3 acetate [extracellular space]. Indole 3 acetate transport  exterior, no gene assigned.
- L-Cysteate [extracellular space] <-> L-Cysteate [periplasm]. L-cysteate transport via ABC system  (extracellular to periplasm), encoded by GFFONJ_00398.
- Leucylleucine [extracellular space] <-> Leucylleucine [periplasm]. Leucylleucine transport via diffusion  extracellular to periplasm, no gene assigned.
- Linoleic acid (all cis C18:2) n-6 [extracellular space] -> Linoleic acid (all cis C18:2) n-6 [periplasm]. Linoleic acid  n C182  transport periplasm, no gene assigned.
- Maltohexaose [extracellular space] -> Maltohexaose [periplasm]. Maltohexaose transport via diffusion (extracellular to periplasm) irreversible, no gene assigned.
- Maltose [extracellular space] -> Maltose [periplasm]. MaltoseMaltotriose transport via diffusion (extracellular to periplasm) irreversible, no gene assigned.
- M-Xylene [extracellular space] <-> M-Xylene [periplasm]. M xylene  outer membrane porin transport, no gene assigned.
- N-Carbamoylputrescine [extracellular space] <-> N-Carbamoylputrescine [periplasm]. Carbamoylputrescine transport via diffusion  extracellular to periplasm, no gene assigned.
- Oxalate [extracellular space] <-> Oxalate [periplasm]. Oxalate:Formate antiporter (extracellular to periplasm), encoded by GFFONJ_00398.
- Pentanesulfonate [extracellular space] <-> Pentanesulfonate [periplasm]. Pentasulfonate transport via diffusion  extracellular to periplasm, no gene assigned.
- H+ [periplasm] + Protoheme [extracellular space] -> H+ [cytosol] + Protoheme [periplasm]. Heme ton dependend transport system  extracellular to periplasm, encoded by GFFONJ_02558 and GFFONJ_02559 and GFFONJ_02560 and GFFONJ_04189.
- 1-Propanol [extracellular space] <-> 1-Propanol [periplasm]. Propanol transport via diffusion (extracellular to periplasm), encoded by GFFONJ_00398.
- P-methyltoluene [extracellular space] <-> P-methyltoluene [periplasm]. P xylene  outer membrane porin transport, no gene assigned.
- 3 Hydroxy 4Z decenic acid [periplasm] <-> 3 Hydroxy 4Z decenic acid [extracellular space]. R 3 Hydroxy acid transport diffusion C101  extracellular to periplasm, no gene assigned.
- 3 Hydroxytetradecanoic acid [periplasm] <-> 3 Hydroxytetradecanoic acid [extracellular space]. R 3 Hydroxy acid transport diffusion C140  extracellularperiplasm, no gene assigned.
- H+ [periplasm] + Salmochelin-S4-Fe-III [extracellular space] -> H+ [cytosol] + Salmochelin-S4-Fe-III [periplasm]. Salmochelin S4 Fe III transport via ton system extracellular, encoded by GFFONJ_01719 and GFFONJ_02559.
- H+ [periplasm] + Siroheme [extracellular space] -> H+ [cytosol] + Siroheme [periplasm]. Siroheme ton dependend transport system  extracellular to periplasm, encoded by GFFONJ_02558 and GFFONJ_02559 and GFFONJ_02560 and GFFONJ_04189.
- Trans 4 Hydroxycinnamate [extracellular space] <-> Trans 4 Hydroxycinnamate [periplasm]. T4HCINNM transport via diffusion  extracellular to periplasm, no gene assigned.
- 2 4 6 Trinitrotoluene [extracellular space] -> 2 4 6 Trinitrotoluene [periplasm]. Trinitrotoluene transport via diffusion  extracellular to periplasm  irreversible, no gene assigned.
- Toluene [extracellular space] <-> Toluene [periplasm]. Toluene  outer membrane porin transport, encoded by GFFONJ_00398.
- H+ [periplasm] + Tetracycline [periplasm] -> H+ [cytosol] + Tetracycline [extracellular space]. Tetracycline transport via TolC system, encoded by GFFONJ_03278 or GFFONJ_03317 or (GFFONJ_02669 and GFFONJ_03278).
- Uridine [extracellular space] <-> Uridine [periplasm]. Uridine transport via diffusion (extracellular to periplasm), no gene assigned.
- Novobiocin [extracellular space] <-> Novobiocin [periplasm]. Novobiocin transport via diffusion (extracellular to periplasm), spontaneous (no gene).
- H+ [periplasm] + Novobiocin [periplasm] -> H+ [cytosol] + Novobiocin [extracellular space]. Novobiocin transport via TolC system, encoded by GFFONJ_03278 or (GFFONJ_02669 and GFFONJ_03278).